Histidine metabolism in an organism or community that the file does not name
Subsystem of microbacterium_CSC_031_model annotated_curated (pnnl-predictive-phenomics/concerto), a genome-scale metabolic model of an organism or community that the file does not name. It holds 14 reactions.
The model file names no subsystems; reactions are grouped by the subsystem or pathway that their identifiers have in BiGG, VMH, KEGG or MetaCyc, so a group may be only a fragment of its pathway.

1. Allantoate amidinohydrolase  reversible (R_ALLTAHr), EC 3.5.3.4
   Allantoate [C_c] + H2O [cytosol] <-> (-)-Ureidoglycolate [C_c] + Urea [C_c]

2. Phosphoribosylpyrophosphate synthetase (R_PRPPS), EC 2.7.6.1
   ATP [C_c] + Alpha-D-Ribose 5-phosphate [C_c] <-> AMP [C_c] + H+ [cytosol] + 5-Phospho-alpha-D-ribose 1-diphosphate [C_c]

3. ATP phosphoribosyltransferase (R_ATPPRT), EC 2.4.2.17
   ATP + 5-Phospho-alpha-D-ribose 1-diphosphate -> Diphosphate + 1-(5-Phosphoribosyl)-ATP  (C_c)

4. Phosphoribosyl-ATP pyrophosphatase (R_PRATPP), EC 3.6.1.31
   H2O [cytosol] + 1-(5-Phosphoribosyl)-ATP [C_c] -> H+ [cytosol] + Diphosphate [C_c] + 1-(5-Phosphoribosyl)-AMP [C_c]

5. Phosphoribosyl-AMP cyclohydrolase (R_PRAMPC), EC 3.5.4.19
   H2O [cytosol] + 1-(5-Phosphoribosyl)-AMP [C_c] -> 1-(5-Phosphoribosyl)-5-[(5-phosphoribosylamino)methylideneamino]imidazole-4-carboxamide [C_c]

6. 1-(5-phosphoribosyl)-5-[(5-phosphoribosylamino)methylideneamino)imidazole-4-carboxamide isomerase (R_PRMICI), EC 5.3.1.16
   1-(5-Phosphoribosyl)-5-[(5-phosphoribosylamino)methylideneamino]imidazole-4-carboxamide <-> 5-[(5-phospho-1-deoxyribulos-1-ylamino)methylideneamino]-1-(5-phosphoribosyl)imidazole-4-carboxamide  (C_c)

7. Imidazole-glycerol-3-phosphate synthase (R_IG3PS), EC 2.4.2.-, 4.1.3.-, 4.3.2.
   L-Glutamine [C_c] + 5-[(5-phospho-1-deoxyribulos-1-ylamino)methylideneamino]-1-(5-phosphoribosyl)imidazole-4-carboxamide [C_c] -> 5-Amino-1-(5-Phospho-D-ribosyl)imidazole-4-carboxamide [C_c] + D-erythro-1-(Imidazol-4-yl)glycerol 3-phosphate [C_c] + L-Glutamate [C_c] + H+ [cytosol]

8. Imidazoleglycerol-phosphate dehydratase (R_IGPDH), EC 4.2.1.19
   D-erythro-1-(Imidazol-4-yl)glycerol 3-phosphate [C_c] -> H2O [cytosol] + 3-(Imidazol-4-yl)-2-oxopropyl phosphate [C_c]

9. Histidinol-phosphate transaminase (R_HSTPT), EC 2.6.1.9
   L-Glutamate + 3-(Imidazol-4-yl)-2-oxopropyl phosphate -> 2-Oxoglutarate + L-Histidinol phosphate  (C_c)

10. Histidinol-phosphatase (R_HISTP), EC 3.1.3.15
   H2O [cytosol] + L-Histidinol phosphate [C_c] -> L-Histidinol [C_c] + Phosphate [C_c]

11. Histidinol dehydrogenase (R_HISTD), EC 1.1.1.23
   H2O [cytosol] + L-Histidinol [C_c] + 2 NAD+ [C_c] -> 3 H+ [cytosol] + L-Histidine [C_c] + 2 NADH [C_c]

12. Histidase r (R_HISDr), EC 4.3.1.3
   L-Histidine -> Ammonium + Urocanate  (C_c)

13. Urocanase (R_URCN), EC 4.2.1.49
   H2O [cytosol] + Urocanate [C_c] -> 4-Imidazolone-5-propanoate [C_c]

14. Imidazolonepropionase (R_IZPN), EC 3.5.2, 3.5.2.7
   4-Imidazolone-5-propanoate [C_c] + H2O [cytosol] -> N-Formimidoyl-L-glutamate [C_c]